Biosynthesis of 12-, 14- and 16-membered macrolides in Planococcus glaciei
Subsystem of 459472.19 (emmamglass/ProbioticsAndWomensHealth), a genome-scale metabolic model of Planococcus glaciei. It holds 3 reactions and 1 gene.
The model file names no subsystems; reactions are grouped by the subsystem or pathway that their identifiers have in BiGG, VMH, KEGG or MetaCyc, so a group may be only a fragment of its pathway.

reaction | equation | compartment | EC | gene rule | PMID
rxn04323 | YC-17 + NADPH + O2 + H+ -> Neomethymycin + H2O + NADP | cytosol | 1.14.13.185 | ag:AAC68886 | -
rxn04324 | NADPH + O2 + H+ + YC-17 -> Methymycin + H2O + NADP | cytosol | - | ag:AAC68886 | -
rxn04325 | Narbomycin + NADPH + O2 + H+ -> Pikromycin + H2O + NADP | cytosol | - | ag:AAC68886 | -